poly(ribitol phosphate) wall teichoic acid biosynthesis II (S. aureus) in Lactobacillus johnsonii ATCC 33200
Subsystem of Generated by homology with MetaCyc database (JunGeng/Microbiota-D3), a genome-scale metabolic model of Lactobacillus johnsonii ATCC 33200. It holds 6 reactions and 6 genes.

- di-trans,octa-cis-undecaprenyl phosphate + UDP-N-acetyl-alpha-D-glucosamine → N-acetyl-alpha-D-glucosaminyldiphospho-ditrans,octacis-undecaprenol + UMP in the system. undecaprenyl-phosphate N-acetylglucosaminyl 1-phosphate transferase;UDP-N-acetylglucosaminemdashundecaprenyl-phosphate N-acetylglucosaminephosphotransferase (EC 2.7.8.33), encoded by WP_004893871.1. Rhea 28091; KEGG R08856.
- N-acetyl-alpha-D-glucosaminyldiphospho-ditrans,octacis-undecaprenol + UDP-N-acetyl-alpha-D-mannosamine → ManNAc-GlcNAc-PP-undecaprenol + H+ + UDP in the system. N-acetylglucosaminyldiphosphoundecaprenol N-acetyl-beta-D-mannosaminyltransferase;UDP-N-acetylmannosamine transferase (EC 2.4.1.187), encoded by WP_004893442.1. Rhea 16054; KEGG R05566.
- CTP + sn-glycerol 3-phosphate + H+ → CDP-glycerol + diphosphate in the system. glycerol-3-phosphate cytidylyltransferase (EC 2.7.7.39), encoded by tagD [WP_004893441.1]. Rhea 13362; KEGG R00856.
- UDP-N-acetyl-alpha-D-glucosamine ⇌ UDP-N-acetyl-alpha-D-mannosamine in the system. UDP-N-acetylglucosamine 2-epimerase;UDP-N-acetyl glucosamine 2-epimerase (EC 5.1.3.14), encoded by WP_004895411.1. Rhea 17216; KEGG R00420.
- D-Ala-DltC + L-1-PHOSPHATIDYL-GLYCEROL → 1-Phosphatidyl-2-O-D-Ala-Glycerol + ACP in the system. D-alanine carrier protein:PG D-alanyltransferase, encoded by WP_004896465.1.
- ATP + D-alanine + ACP → AMP + D-Ala-DltC + diphosphate in the system. D-alanine--[D-alanyl carrier protein] ligase;D-alanine--[D-alanine carrier protein] ligase (EC 6.2.1.54), encoded by WP_004896462.1.

Genes: WP_004893871.1, WP_004896465.1, WP_004896462.1, tagD, WP_004895411.1, WP_004893442.1